Transport reactions in Homo sapiens (part 2 of 22)
Subsystem of blankName (saracardoso/Metabolic_Models), a genome-scale metabolic model of Homo sapiens. It holds 4034 reactions and 586 genes.

160. MAR05457
   chloride [extracellular] + glycine [extracellular] + 3 Na+ [extracellular] -> chloride [cytosol] + glycine [cytosol] + 3 Na+ [cytosol]
   Genes: SLC6A5 Closed in the default model.

161. Isovalerylglycine Transport, Extracellular
   chloride [cytosol] + 3 Na+ [cytosol] + isovalerylglycine [cytosol] <-> chloride [extracellular] + 3 Na+ [extracellular] + isovalerylglycine [extracellular]
   Genes: SLC6A5
   Evidence: PMID 20649585, 12719981

162. MAR06058
   chloride [extracellular] -> chloride [cytosol]
   Genes: SLC26A7 or SLC26A9
   Evidence: PMID 12811560
   Rhea 29825, 29823; MetaNetX MNXR96797 Closed in the default model.

163. CLCFTRtm
   chloride [cytosol] -> chloride [mitochondria]
   Rhea 29826, 29823 Closed in the default model.

164. Chloride Hydroxide Mitochondrial Transport
   hydroxide [cytosol] + chloride [mitochondria] -> chloride [cytosol] + hydroxide [mitochondria] Closed in the default model.

165. MAR08745
   hydroxide [cytosol] + thiamin-P [mitochondria] <-> hydroxide [mitochondria] + thiamin-P [cytosol]
   MetaNetX MNXR104822

166. MAR08747
   2 hydroxide [mitochondria] + thiamin-PP [cytosol] -> 2 hydroxide [cytosol] + thiamin-PP [mitochondria]
   MetaNetX MNXR104824

167. MAR06533
   2 chloride [extracellular] + hydroxide [cytosol] -> 2 chloride [cytosol] + hydroxide [extracellular]
   Genes: SLC26A6 Closed in the default model.

168. MAR07682
   5-formyl-THF [cytosol] + hydroxide [extracellular] <-> 5-formyl-THF [extracellular] + hydroxide [cytosol]
   Genes: SLC19A1
   Evidence: PMID 9602167
   MetaNetX MNXR95074

169. 5-Formyltetrahydrofolate Transport via Anion Exchange
   5-formyl-THF [extracellular] + H2O [cytosol] <-> 5-formyl-THF [cytosol] + H2O [extracellular]
   Genes: SLC19A1
   Evidence: PMID 11375437, 14770311
   MetaNetX MNXR95074

170. MAR07683
   5-methyl-THF [cytosol] + hydroxide [extracellular] <-> 5-methyl-THF [extracellular] + hydroxide [cytosol]
   Genes: SLC19A1
   Evidence: PMID 9602167
   MetaNetX MNXR95089

171. 5-Methyltetrahydrofolate Transport via Anion Exchange
   5-methyl-THF [extracellular] + H2O [cytosol] <-> 5-methyl-THF [cytosol] + H2O [extracellular]
   Genes: SLC19A1
   Evidence: PMID 11375437, 14770311
   MetaNetX MNXR95089

172. MAR03916
   5-methyl-THF [cytosol] -> 5-methyl-THF [extracellular]
   Genes: FOLR1 or FOLR3
   MetaNetX MNXR95088 Closed in the default model.

173. MAR07684
   folate [cytosol] + hydroxide [extracellular] <-> folate [extracellular] + hydroxide [cytosol]
   Genes: SLC19A1
   Evidence: PMID 9602167
   MetaNetX MNXR99613

174. MAR05007
   folate [extracellular] -> folate [cytosol]
   Genes: FOLR1 or FOLR3 or FOLR2
   Evidence: PMID 14739191, 14977409, 14998787, 16109384, 16171773, 16750224
   MetaNetX MNXR105408 Closed in the default model.

175. MAR05006
   folate [cytosol] -> folate [mitochondria]
   Evidence: PMID 14739191, 14977409, 14998787, 16109384, 16171773, 16750224
   MetaNetX MNXR105408

176. Folate Transport via Anion Antiport, EC 3.1.3.11
   folate [extracellular] + H2O [cytosol] <-> folate [cytosol] + H2O [extracellular]
   Genes: SLC19A1
   Evidence: PMID 11375437, 14770311
   MetaNetX MNXR99613

177. Folate Transport by ABCa11
   ATP [cytosol] + folate [cytosol] + H2O [cytosol] -> ADP [cytosol] + folate [extracellular] + H+ [cytosol] + Pi [cytosol]
   Genes: ABCB4 or ABCC2 or ABCC1 or ABCC5 or ABCG2 or ABCC11 or ABCC4 Closed in the default model.

178. Transport of Folate
   folate [extracellular] + H+ [extracellular] -> folate [cytosol] + H+ [cytosol]
   Genes: SLC46A1
   Evidence: PMID 19762432
   MetaNetX MNXR99612 Closed in the default model.

179. Folate Transport by Oat1
   AKG [cytosol] + folate [extracellular] + Na+ [extracellular] -> AKG [extracellular] + folate [cytosol] + Na+ [cytosol]
   Genes: SLC22A6 Closed in the default model.

180. Transport of Glutarate, Extracellular, Antiport
   AKG [extracellular] + Glutarate [cytosol] -> AKG [cytosol] + Glutarate [extracellular]
   Genes: SLC22A8 Closed in the default model.

181. Transport by Oat1/Oat3 into Extracellular Space
   AKG [cytosol] + 5-hydroxytryptophol [extracellular] <-> 5-hydroxytryptophol [cytosol] + AKG [extracellular]
   Genes: SLC22A8 or SLC22A6
   Evidence: PMID 14737013

182. Folate Transport by Oats
   folate [extracellular] + sulfate [cytosol] -> folate [cytosol] + sulfate [extracellular]
   Genes: SLC22A7 or SLC22A8 or SLC22A11 Closed in the default model.

183. MAR04946
   2 HCO3- [cytosol] + sulfate [extracellular] -> 2 HCO3- [extracellular] + sulfate [cytosol]
   Genes: SLC26A3 or SLC26A8 or SLC26A1 or SLC26A7 or SLC26A2 or SLC26A9 or SLC26A11
   Evidence: PMID 12759755
   MetaNetX MNXR104463 Closed in the default model.

184. Transport of Phosphoenolpyruvate, EC 1.5.1.2
   HCO3- [extracellular] + PEP [cytosol] <-> HCO3- [cytosol] + PEP [extracellular]

185. MAR01900
   HCO3- [cytosol] + noradrenaline [extracellular] + S-glutathionyl-ethacrynic acid [cytosol] -> HCO3- [extracellular] + noradrenaline [cytosol] + S-glutathionyl-ethacrynic acid [extracellular]
   Genes: SLC7A9 or SLCO1A2 or SLCO1B3
   Evidence: PMID 14579113
   MetaNetX MNXR106302 Closed in the default model.

186. Transport of Deoxycholate, Antiport with Bicarbonate
   3alpha,12alpha-dihydroxy-5beta-cholanate [cytosol] + HCO3- [extracellular] <-> HCO3- [cytosol] + 3alpha,12alpha-dihydroxy-5beta-cholanate [extracellular]
   Evidence: PMID 9334206

187. MAR01901
   glutathionyl-leukotriene C4 [cytosol] + HCO3- [cytosol] + serotonin [extracellular] -> glutathionyl-leukotriene C4 [extracellular] + HCO3- [extracellular] + serotonin [cytosol]
   Genes: SLC7A9 or SLCO1A2 or SLCO1B3
   Evidence: PMID 14579113
   MetaNetX MNXR106303 Closed in the default model.

188. Transport of Taurodeoxycholate, Antiport with Bicarbonate
   HCO3- [extracellular] + taurodeoxycholate [cytosol] <-> HCO3- [cytosol] + taurodeoxycholate [extracellular]
   Evidence: PMID 9334206

189. MAR01902
   HCO3- [cytosol] + serotonin [extracellular] + S-glutathionyl-2-4-dinitrobenzene [cytosol] -> HCO3- [extracellular] + serotonin [cytosol] + S-glutathionyl-2-4-dinitrobenzene [extracellular]
   Genes: SLC7A9 or SLCO1A2 or SLCO1B3
   Evidence: PMID 14579113
   MetaNetX MNXR106304 Closed in the default model.

190. Transport of 5Beta-Cholestane-3Alpha, 7Alpha, 12Alpha, 24S, 25-Pentol, Atiport with Bicarbonate
   HCO3- [extracellular] + 5beta-cholestane-3alpha,7alpha,12alpha,24s,25-pentol [cytosol] -> HCO3- [cytosol] + 5beta-cholestane-3alpha,7alpha,12alpha,24s,25-pentol [extracellular]
   Evidence: PMID 9334206 Closed in the default model.

191. MAR01903
   HCO3- [cytosol] + serotonin [extracellular] + S-glutathionyl-ethacrynic acid [cytosol] -> HCO3- [extracellular] + serotonin [cytosol] + S-glutathionyl-ethacrynic acid [extracellular]
   Genes: SLC7A9 or SLCO1A2 or SLCO1B3
   Evidence: PMID 14579113
   MetaNetX MNXR106305 Closed in the default model.

192. Malonate Transport, Antiport with Bicarbonate
   HCO3- [extracellular] + malonate [cytosol] -> HCO3- [cytosol] + malonate [extracellular]
   Evidence: PMID 3627105 Closed in the default model.

193. MAR01904
   acetylcholine [extracellular] + glutathionyl-leukotriene C4 [cytosol] + HCO3- [cytosol] -> acetylcholine [cytosol] + glutathionyl-leukotriene C4 [extracellular] + HCO3- [extracellular]
   Genes: SLC7A9 or SLCO1A2 or SLCO1B3
   Evidence: PMID 14579113
   MetaNetX MNXR106306 Closed in the default model.

194. MAR06245
   acetylcholine [cytosol] -> acetylcholine [extracellular]
   Genes: SLC22A2 or SLC22A3 or SLC22A1
   Evidence: PMID 12883891
   MetaNetX MNXR95267 Closed in the default model.

195. MAR01905
   acetylcholine [extracellular] + HCO3- [cytosol] + S-glutathionyl-2-4-dinitrobenzene [cytosol] -> acetylcholine [cytosol] + HCO3- [extracellular] + S-glutathionyl-2-4-dinitrobenzene [extracellular]
   Genes: SLC7A9 or SLCO1A2 or SLCO1B3
   Evidence: PMID 14579113
   MetaNetX MNXR106307 Closed in the default model.

196. MAR07681
   3 acetylcholine [cytosol] + 2 ATP [cytosol] + 2 H2O [cytosol] -> 3 acetylcholine [extracellular] + 2 ADP [cytosol] + 2 H+ [cytosol] + 2 Pi [cytosol]
   Genes: SLC18A3
   MetaNetX MNXR95266 Closed in the default model.

197. MAR01906
   acetylcholine [extracellular] + HCO3- [cytosol] + S-glutathionyl-ethacrynic acid [cytosol] -> acetylcholine [cytosol] + HCO3- [extracellular] + S-glutathionyl-ethacrynic acid [extracellular]
   Genes: SLC7A9 or SLCO1A2 or SLCO1B3
   Evidence: PMID 14579113
   MetaNetX MNXR106308 Closed in the default model.

198. MAR08363
   acetylcholine [cytosol] -> acetylcholine [nucleus]
   MetaNetX MNXR95267 Closed in the default model.

199. Acetylcholine Secretion via Secretory Vesicle (ATP Driven)
   acetylcholine [cytosol] + ATP [cytosol] + H2O [cytosol] -> acetylcholine [extracellular] + ADP [cytosol] + H+ [cytosol] + Pi [cytosol]
   Genes: SLC18A3
   Evidence: PMID 12827358, 15383652
   MetaNetX MNXR95266 Closed in the default model.

200. MAR06216
   acetylcholine [extracellular] + GSH [cytosol] + HCO3- [cytosol] -> acetylcholine [cytosol] + GSH [extracellular] + HCO3- [extracellular]
   Genes: SLCO1A2 and SLCO1B3
   Evidence: PMID 14579113
   MetaNetX MNXR106208 Closed in the default model.

201. Chenodeoxycholic acid 3-sulfate transport via bicarbonate countertransport
   HCO3- [cytosol] + sulfochenodeoxycholate [extracellular] <-> HCO3- [extracellular] + sulfochenodeoxycholate [cytosol]
   Genes: SLCO1B3 or SLCO1B1
   Evidence: PMID 19131563

202. Ursodeoxycholic acid 3-sulfate transport via bicarbonate countertransport
   HCO3- [cytosol] + Ursodeoxycholic acid 3-sulfate [extracellular] <-> HCO3- [extracellular] + Ursodeoxycholic acid 3-sulfate [cytosol]
   Genes: SLCO1B3 or SLCO1B1
   Evidence: PMID 19131563

203. Ursodeoxycholic acid transport via bicarbonate countertransport
   HCO3- [cytosol] + ursodeoxycholate [extracellular] <-> HCO3- [extracellular] + ursodeoxycholate [cytosol]
   Genes: SLCO1B3 or SLCO1B1 or SLC51A or SLC51B
   Evidence: PMID 25210150, 26579438

204. Transport of Bile Acid, Ursodeoxycholate, Active Transport
   ATP [cytosol] + H2O [cytosol] + ursodeoxycholate [cytosol] -> ADP [cytosol] + H+ [cytosol] + Pi [cytosol] + ursodeoxycholate [extracellular]
   Genes: ABCC2 or ABCB11 or ABCC3 or ABCC4
   Evidence: PMID 19498215 Closed in the default model.

205. MAR06063
   GSH [cytosol] + HCO3- [cytosol] + ursodeoxycholate [extracellular] -> GSH [extracellular] + HCO3- [extracellular] + ursodeoxycholate [cytosol]
   Genes: SLCO1A2 and SLCO1B3
   Evidence: PMID 11076394, 11076396, 14579113
   MetaNetX MNXR106043 Closed in the default model.

206. MAR06077
   glutathionyl-leukotriene C4 [cytosol] + HCO3- [cytosol] + ursodeoxycholate [extracellular] -> glutathionyl-leukotriene C4 [extracellular] + HCO3- [extracellular] + ursodeoxycholate [cytosol]
   Genes: SLCO1A2 and SLCO1B3
   Evidence: PMID 11076394, 11076396, 14579113
   MetaNetX MNXR106072 Closed in the default model.

207. MAR06078
   HCO3- [cytosol] + S-glutathionyl-2-4-dinitrobenzene [cytosol] + ursodeoxycholate [extracellular] -> HCO3- [extracellular] + S-glutathionyl-2-4-dinitrobenzene [extracellular] + ursodeoxycholate [cytosol]
   Genes: SLCO1A2 and SLCO1B3
   Evidence: PMID 11076394, 11076396, 14579113
   MetaNetX MNXR106073 Closed in the default model.

208. MAR06079
   HCO3- [cytosol] + S-glutathionyl-ethacrynic acid [cytosol] + ursodeoxycholate [extracellular] -> HCO3- [extracellular] + S-glutathionyl-ethacrynic acid [extracellular] + ursodeoxycholate [cytosol]
   Genes: SLCO1A2 and SLCO1B3
   Evidence: PMID 11076394, 11076396, 14579113
   MetaNetX MNXR106074 Closed in the default model.

209. Ursodeoxycholic acid transport via sodium cotransport
   2 Na+ [extracellular] + ursodeoxycholate [extracellular] -> 2 Na+ [cytosol] + ursodeoxycholate [cytosol]
   Genes: SLC10A1 or SLC10A2
   Evidence: PMID 25210150, 26579438 Closed in the default model.

210. Ursodeoxycholic acid 3-sulfate ABC bile acid transporter
   ATP [cytosol] + H2O [cytosol] + Ursodeoxycholic acid 3-sulfate [cytosol] -> ADP [cytosol] + H+ [cytosol] + Pi [cytosol] + Ursodeoxycholic acid 3-sulfate [extracellular]
   Genes: ABCC2 or ABCC3 or ABCG2 or ABCC4
   Evidence: PMID 19131563, 25210150 Closed in the default model.

211. Transport of Bile Acid, Sulfochenodeoxycholate, Active Transport
   ATP [cytosol] + H2O [cytosol] + sulfochenodeoxycholate [cytosol] -> ADP [cytosol] + H+ [cytosol] + Pi [cytosol] + sulfochenodeoxycholate [extracellular]
   Genes: ABCC2 or ABCC3 or ABCG2 or ABCC4
   Evidence: PMID 19498215 Closed in the default model.

212. MAR05439
   2 Na+ [extracellular] + sulfochenodeoxycholate [extracellular] -> 2 Na+ [cytosol] + sulfochenodeoxycholate [cytosol]
   Genes: SLC10A1 or SLC10A2
   Evidence: PMID 11076396, 11819755, 17404808, 6384004
   MetaNetX MNXR105485 Closed in the default model.

213. MAR06092
   glutathionyl-leukotriene C4 [cytosol] + HCO3- [cytosol] + sulfochenodeoxycholate [extracellular] -> glutathionyl-leukotriene C4 [extracellular] + HCO3- [extracellular] + sulfochenodeoxycholate [cytosol]
   Genes: SLCO1A2 and SLCO1B3
   Evidence: PMID 11076394, 11076396, 14579113
   MetaNetX MNXR106087 Closed in the default model.

214. MAR06093
   HCO3- [cytosol] + S-glutathionyl-2-4-dinitrobenzene [cytosol] + sulfochenodeoxycholate [extracellular] -> HCO3- [extracellular] + S-glutathionyl-2-4-dinitrobenzene [extracellular] + sulfochenodeoxycholate [cytosol]
   Genes: SLCO1A2 and SLCO1B3
   Evidence: PMID 11076394, 11076396, 14579113
   MetaNetX MNXR106088 Closed in the default model.

215. MAR06094
   HCO3- [cytosol] + S-glutathionyl-ethacrynic acid [cytosol] + sulfochenodeoxycholate [extracellular] -> HCO3- [extracellular] + S-glutathionyl-ethacrynic acid [extracellular] + sulfochenodeoxycholate [cytosol]
   Genes: SLCO1A2 and SLCO1B3
   Evidence: PMID 11076394, 11076396, 14579113
   MetaNetX MNXR106089 Closed in the default model.

216. MAR01907
   dopamine [extracellular] + glutathionyl-leukotriene C4 [cytosol] + HCO3- [cytosol] -> dopamine [cytosol] + glutathionyl-leukotriene C4 [extracellular] + HCO3- [extracellular]
   Genes: SLC7A9 or SLCO1A2 or SLCO1B3
   Evidence: PMID 14579113
   MetaNetX MNXR106309 Closed in the default model.

217. MAR06732
   dopamine [cytosol] -> dopamine [extracellular]
   Genes: SLC22A2 or SLC22A3 or SLC29A4 or SLC22A1
   Evidence: PMID 12883891
   MetaNetX MNXR97758 Closed in the default model.

218. MAR01908
   dopamine [extracellular] + HCO3- [cytosol] + S-glutathionyl-2-4-dinitrobenzene [cytosol] -> dopamine [cytosol] + HCO3- [extracellular] + S-glutathionyl-2-4-dinitrobenzene [extracellular]
   Genes: SLC7A9 or SLCO1A2 or SLCO1B3
   Evidence: PMID 14579113
   MetaNetX MNXR106310 Closed in the default model.

219. MAR07636
   2 ATP [cytosol] + 3 dopamine [cytosol] + 2 H2O [cytosol] -> 2 ADP [cytosol] + 3 dopamine [extracellular] + 2 H+ [cytosol] + 2 Pi [cytosol]
   Genes: SLC18A1 or SLC18A2
   MetaNetX MNXR97756 Closed in the default model.

220. MAR01909
   dopamine [extracellular] + HCO3- [cytosol] + S-glutathionyl-ethacrynic acid [cytosol] -> dopamine [cytosol] + HCO3- [extracellular] + S-glutathionyl-ethacrynic acid [extracellular]
   Genes: SLC7A9 or SLCO1A2 or SLCO1B3
   Evidence: PMID 14579113
   MetaNetX MNXR106311 Closed in the default model.

221. Secretion of Dopamine via Secretory Vesicle (ATP Driven), EC 2.1.1.6
   ATP [cytosol] + dopamine [cytosol] + H2O [cytosol] -> ADP [cytosol] + dopamine [extracellular] + H+ [cytosol] + Pi [cytosol]
   Genes: SLC18A1 or SLC18A2
   Evidence: PMID 12827358, 15383652
   MetaNetX MNXR97756 Closed in the default model.

222. MAR06217
   dopamine [extracellular] + GSH [cytosol] + HCO3- [cytosol] -> dopamine [cytosol] + GSH [extracellular] + HCO3- [extracellular]
   Genes: SLCO1A2 and SLCO1B3
   Evidence: PMID 14579113
   MetaNetX MNXR106209 Closed in the default model.

223. Dopa Transport by Ent4
   dopamine [extracellular] + H+ [extracellular] <-> dopamine [cytosol] + H+ [cytosol]
   Genes: SLC29A4

224. MAR06733
   dopamine [extracellular] + 2 Na+ [extracellular] -> dopamine [cytosol] + 2 Na+ [cytosol]
   Genes: SLC6A2 or SLC6A3 Closed in the default model.

225. MAR09614
   dopamine [extracellular] + Na+ [extracellular] -> dopamine [cytosol] + Na+ [cytosol]
   Genes: SLC6A3 Closed in the default model.

226. MAR04433
   glutathionyl-leukotriene C4 [cytosol] + HCO3- [cytosol] + histamine [extracellular] -> glutathionyl-leukotriene C4 [extracellular] + HCO3- [extracellular] + histamine [cytosol]
   Genes: SLCO1A2 and SLCO1B3
   Evidence: PMID 14579113
   MetaNetX MNXR106297 Closed in the default model.

227. MAR04999
   histamine [cytosol] -> histamine [extracellular]
   Genes: SLC22A2 or SLC22A3 or SLC22A1
   Evidence: PMID 12883891
   MetaNetX MNXR100641 Closed in the default model.

228. MAR04434
   HCO3- [cytosol] + histamine [extracellular] + S-glutathionyl-2-4-dinitrobenzene [cytosol] -> HCO3- [extracellular] + histamine [cytosol] + S-glutathionyl-2-4-dinitrobenzene [extracellular]
   Genes: SLCO1A2 and SLCO1B3
   Evidence: PMID 14579113
   MetaNetX MNXR106298 Closed in the default model.

229. MAR07633
   2 ATP [cytosol] + 2 H2O [cytosol] + 3 histamine [cytosol] -> 2 ADP [cytosol] + 2 H+ [cytosol] + 3 histamine [extracellular] + 2 Pi [cytosol]
   Genes: SLC18A1 or SLC18A2
   MetaNetX MNXR100640

230. MAR04435
   HCO3- [cytosol] + histamine [extracellular] + S-glutathionyl-ethacrynic acid [cytosol] -> HCO3- [extracellular] + histamine [cytosol] + S-glutathionyl-ethacrynic acid [extracellular]
   Genes: SLCO1A2 and SLCO1B3
   Evidence: PMID 14579113
   MetaNetX MNXR106299 Closed in the default model.

231. Histamine Secretion via Secretory Vesicle (ATP Driven), EC 2.7.1.1
   ATP [cytosol] + H2O [cytosol] + histamine [cytosol] -> ADP [cytosol] + H+ [cytosol] + histamine [extracellular] + Pi [cytosol]
   Genes: SLC18A1 or SLC18A2
   Evidence: PMID 12827358, 15383652
   MetaNetX MNXR100640 Closed in the default model.

232. MAR04436
   GSH [cytosol] + HCO3- [cytosol] + histamine [extracellular] -> GSH [extracellular] + HCO3- [extracellular] + histamine [cytosol]
   Genes: SLCO1A2 and SLCO1B3
   Evidence: PMID 14579113
   MetaNetX MNXR106205 Closed in the default model.

233. S-Adenosyl-L-Methionine:Histamine N-Tele-Methyltransferase, Extracellular
   histamine + SAM -> H+ + SAH + N-methylhistamine  (extracellular)
   Genes: HNMT
   Evidence: PMID 12358773

234. MAR05432
   HCO3- [cytosol] + Na+ [cytosol] -> HCO3- [extracellular] + Na+ [extracellular]
   Genes: SLC4A7
   MetaNetX MNXR100485

235. MAR05448
   HCO3- [cytosol] + 2 Na+ [cytosol] -> HCO3- [extracellular] + 2 Na+ [extracellular]
   Genes: SLC4A4 or SLC4A5
   Evidence: PMID 14722772
   MetaNetX MNXR100573 Closed in the default model.

236. MAR06061
   GSH [cytosol] + HCO3- [cytosol] + taurolithocholate [extracellular] -> GSH [extracellular] + HCO3- [extracellular] + taurolithocholate [cytosol]
   Genes: SLCO1A2 and SLCO1B3
   Evidence: PMID 11076394, 11076396, 14579113
   MetaNetX MNXR106041 Closed in the default model.

237. Transprot of Taurolithocholate, Peroxisomal
   taurolithocholate [cytosol] -> taurolithocholate [peroxisome] Closed in the default model.

238. MAR06062
   glycolithocholate [extracellular] + GSH [cytosol] + HCO3- [cytosol] -> glycolithocholate [cytosol] + GSH [extracellular] + HCO3- [extracellular]
   Genes: SLCO1A2 and SLCO1B3
   Evidence: PMID 11076394, 11076396, 14579113
   MetaNetX MNXR106042 Closed in the default model.

239. MAR06068
   glutathionyl-leukotriene C4 [cytosol] + HCO3- [cytosol] + lithocholate [extracellular] -> glutathionyl-leukotriene C4 [extracellular] + HCO3- [extracellular] + lithocholate [cytosol]
   Genes: SLCO1A2 and SLCO1B3
   Evidence: PMID 11076394, 11076396, 14579113
   MetaNetX MNXR106063 Closed in the default model.

240. Transport of Lithocholate, Active Transport, EC 6.3.2.11
   ATP [cytosol] + H2O [cytosol] + lithocholate [cytosol] -> ADP [cytosol] + H+ [cytosol] + lithocholate [extracellular] + Pi [cytosol]
   Genes: ABCB11 or ABCC3 or ABCC11
   Evidence: PMID 19498215 Closed in the default model.

241. MAR06069
   HCO3- [cytosol] + lithocholate [extracellular] + S-glutathionyl-2-4-dinitrobenzene [cytosol] -> HCO3- [extracellular] + lithocholate [cytosol] + S-glutathionyl-2-4-dinitrobenzene [extracellular]
   Genes: SLCO1A2 and SLCO1B3
   Evidence: PMID 11076394, 11076396, 14579113
   MetaNetX MNXR106064 Closed in the default model.

242. Transport of Lithocholate, Sodium Symport
   lithocholate [cytosol] + Na+ [cytosol] -> lithocholate [extracellular] + Na+ [extracellular]
   Genes: SLC10A1
   Evidence: PMID 19498215 Closed in the default model.

243. MAR06071
   glutathionyl-leukotriene C4 [cytosol] + HCO3- [cytosol] + taurolithocholate [extracellular] -> glutathionyl-leukotriene C4 [extracellular] + HCO3- [extracellular] + taurolithocholate [cytosol]
   Genes: SLCO1A2 and SLCO1B3
   Evidence: PMID 11076394, 11076396, 14579113
   MetaNetX MNXR106066 Closed in the default model.

244. MAR06073
   HCO3- [cytosol] + S-glutathionyl-ethacrynic acid [cytosol] + taurolithocholate [extracellular] -> HCO3- [extracellular] + S-glutathionyl-ethacrynic acid [extracellular] + taurolithocholate [cytosol]
   Genes: SLCO1A2 and SLCO1B3
   Evidence: PMID 11076394, 11076396, 14579113
   MetaNetX MNXR106068 Closed in the default model.

245. MAR06074
   glutathionyl-leukotriene C4 [cytosol] + glycolithocholate [extracellular] + HCO3- [cytosol] -> glutathionyl-leukotriene C4 [extracellular] + glycolithocholate [cytosol] + HCO3- [extracellular]
   Genes: SLCO1A2 and SLCO1B3
   Evidence: PMID 11076394, 11076396, 14579113
   MetaNetX MNXR106069 Closed in the default model.

246. MAR06080
   glutathionyl-leukotriene C4 [cytosol] + HCO3- [cytosol] + tauroursodeoxycholate [extracellular] -> glutathionyl-leukotriene C4 [extracellular] + HCO3- [extracellular] + tauroursodeoxycholate [cytosol]
   Genes: SLCO1A2 and SLCO1B3
   Evidence: PMID 11076394, 11076396, 14579113
   MetaNetX MNXR106075 Closed in the default model.

247. MAR06081
   HCO3- [cytosol] + S-glutathionyl-2-4-dinitrobenzene [cytosol] + tauroursodeoxycholate [extracellular] -> HCO3- [extracellular] + S-glutathionyl-2-4-dinitrobenzene [extracellular] + tauroursodeoxycholate [cytosol]
   Genes: SLCO1A2 and SLCO1B3
   Evidence: PMID 11076394, 11076396, 14579113
   MetaNetX MNXR106076 Closed in the default model.

248. MAR06082
   HCO3- [cytosol] + S-glutathionyl-ethacrynic acid [cytosol] + tauroursodeoxycholate [extracellular] -> HCO3- [extracellular] + S-glutathionyl-ethacrynic acid [extracellular] + tauroursodeoxycholate [cytosol]
   Genes: SLCO1A2 and SLCO1B3
   Evidence: PMID 11076394, 11076396, 14579113
   MetaNetX MNXR106077 Closed in the default model.

249. MAR06083
   glutathionyl-leukotriene C4 [cytosol] + glycoursodeoxycholate [extracellular] + HCO3- [cytosol] -> glutathionyl-leukotriene C4 [extracellular] + glycoursodeoxycholate [cytosol] + HCO3- [extracellular]
   Genes: SLCO1A2 and SLCO1B3
   Evidence: PMID 11076394, 11076396, 14579113
   MetaNetX MNXR106078 Closed in the default model.

250. MAR06084
   glycoursodeoxycholate [extracellular] + HCO3- [cytosol] + S-glutathionyl-2-4-dinitrobenzene [cytosol] -> glycoursodeoxycholate [cytosol] + HCO3- [extracellular] + S-glutathionyl-2-4-dinitrobenzene [extracellular]
   Genes: SLCO1A2 and SLCO1B3
   Evidence: PMID 11076394, 11076396, 14579113
   MetaNetX MNXR106079 Closed in the default model.

251. MAR06085
   glycoursodeoxycholate [extracellular] + HCO3- [cytosol] + S-glutathionyl-ethacrynic acid [cytosol] -> glycoursodeoxycholate [cytosol] + HCO3- [extracellular] + S-glutathionyl-ethacrynic acid [extracellular]
   Genes: SLCO1A2 and SLCO1B3
   Evidence: PMID 11076394, 11076396, 14579113
   MetaNetX MNXR106080 Closed in the default model.

252. MAR06086
   glutathionyl-leukotriene C4 [cytosol] + HCO3- [cytosol] + sulfoglycolithocholate [extracellular] -> glutathionyl-leukotriene C4 [extracellular] + HCO3- [extracellular] + sulfoglycolithocholate [cytosol]
   Genes: SLCO1A2 and SLCO1B3
   Evidence: PMID 11076394, 11076396, 14579113
   MetaNetX MNXR106081 Closed in the default model.

253. MAR06087
   HCO3- [cytosol] + S-glutathionyl-2-4-dinitrobenzene [cytosol] + sulfoglycolithocholate [extracellular] -> HCO3- [extracellular] + S-glutathionyl-2-4-dinitrobenzene [extracellular] + sulfoglycolithocholate [cytosol]
   Genes: SLCO1A2 and SLCO1B3
   Evidence: PMID 11076394, 11076396, 14579113
   MetaNetX MNXR106082 Closed in the default model.

254. MAR06088
   HCO3- [cytosol] + S-glutathionyl-ethacrynic acid [cytosol] + sulfoglycolithocholate [extracellular] -> HCO3- [extracellular] + S-glutathionyl-ethacrynic acid [extracellular] + sulfoglycolithocholate [cytosol]
   Genes: SLCO1A2 and SLCO1B3
   Evidence: PMID 11076394, 11076396, 14579113
   MetaNetX MNXR106083 Closed in the default model.

255. MAR06089
   glutathionyl-leukotriene C4 [cytosol] + HCO3- [cytosol] + sulfotaurolithocholate [extracellular] -> glutathionyl-leukotriene C4 [extracellular] + HCO3- [extracellular] + sulfotaurolithocholate [cytosol]
   Genes: SLCO1A2 and SLCO1B3
   Evidence: PMID 11076394, 11076396, 14579113
   MetaNetX MNXR106084 Closed in the default model.

256. MAR06392
   ATP [cytosol] + H2O [cytosol] + sulfotaurolithocholate [cytosol] -> ADP [cytosol] + H+ [cytosol] + Pi [cytosol] + sulfotaurolithocholate [extracellular]
   Genes: ABCC1
   Evidence: PMID 17404808
   MetaNetX MNXR106316 Closed in the default model.

257. MAR06090
   HCO3- [cytosol] + S-glutathionyl-2-4-dinitrobenzene [cytosol] + sulfotaurolithocholate [extracellular] -> HCO3- [extracellular] + S-glutathionyl-2-4-dinitrobenzene [extracellular] + sulfotaurolithocholate [cytosol]
   Genes: SLCO1A2 and SLCO1B3
   Evidence: PMID 11076394, 11076396, 14579113
   MetaNetX MNXR106085 Closed in the default model.

258. MAR06091
   HCO3- [cytosol] + S-glutathionyl-ethacrynic acid [cytosol] + sulfotaurolithocholate [extracellular] -> HCO3- [extracellular] + S-glutathionyl-ethacrynic acid [extracellular] + sulfotaurolithocholate [cytosol]
   Genes: SLCO1A2 and SLCO1B3
   Evidence: PMID 11076394, 11076396, 14579113
   MetaNetX MNXR106086 Closed in the default model.

259. MAR09621
   Na+ [extracellular] + sulfotaurolithocholate [extracellular] -> Na+ [cytosol] + sulfotaurolithocholate [cytosol]
   Genes: SLC10A6

260. MAR06096
   HCO3- [cytosol] + thyroxine [extracellular] -> HCO3- [extracellular] + thyroxine [cytosol]
   Genes: SLCO1A2 or SLCO4A1 or SLCO1B1 or SLCO1C1
   MetaNetX MNXR104855 Closed in the default model.

261. MAR06055
   thyroxine [cytosol] -> thyroxine [extracellular]
   Genes: SLCO4A1 or SLCO1B1 or SLCO1C1 or SLC16A2 or SLCO3A1
   Evidence: PMID 12883891, 12856180, 11023036, 1554704, 18021224, 4553030, 793184, 8725559, 8781017, 12739169
   MetaNetX MNXR104856 Closed in the default model.

262. MAR06111
   glutathionyl-leukotriene C4 [cytosol] + HCO3- [cytosol] + thyroxine [extracellular] -> glutathionyl-leukotriene C4 [extracellular] + HCO3- [extracellular] + thyroxine [cytosol]
   Genes: SLCO1A2 and SLCO1B3
   Evidence: PMID 14579113, 11076396
   MetaNetX MNXR106103 Closed in the default model.

263. MAR06112
   HCO3- [cytosol] + S-glutathionyl-2-4-dinitrobenzene [cytosol] + thyroxine [extracellular] -> HCO3- [extracellular] + S-glutathionyl-2-4-dinitrobenzene [extracellular] + thyroxine [cytosol]
   Genes: SLCO1A2 and SLCO1B3
   Evidence: PMID 14579113, 11076396
   MetaNetX MNXR106104 Closed in the default model.

264. MAR06113
   HCO3- [cytosol] + S-glutathionyl-ethacrynic acid [cytosol] + thyroxine [extracellular] -> HCO3- [extracellular] + S-glutathionyl-ethacrynic acid [extracellular] + thyroxine [cytosol]
   Genes: SLCO1A2 and SLCO1B3
   Evidence: PMID 14579113, 11076396
   MetaNetX MNXR106105 Closed in the default model.

265. MAR06098
   HCO3- [cytosol] + triiodothyronine [extracellular] -> HCO3- [extracellular] + triiodothyronine [cytosol]
   Genes: SLCO1A2 or SLCO4A1 or SLCO1B3 or SLCO1B1 or SLCO1C1
   MetaNetX MNXR104938 Closed in the default model.

266. MAR06056
   triiodothyronine [cytosol] -> triiodothyronine [extracellular]
   Genes: SLC16A2
   Evidence: PMID 12883891, 12856180, 11023036, 1554704, 18021224, 4553030, 793184, 8725559, 8781017, 12739169
   MetaNetX MNXR104939 Closed in the default model.

267. MAR06114
   glutathionyl-leukotriene C4 [cytosol] + HCO3- [cytosol] + triiodothyronine [extracellular] -> glutathionyl-leukotriene C4 [extracellular] + HCO3- [extracellular] + triiodothyronine [cytosol]
   Genes: SLCO1A2 and SLCO1B3
   Evidence: PMID 14579113, 11076396
   MetaNetX MNXR106106 Closed in the default model.

268. MAR06797
   triiodothyronine [cytosol] -> triiodothyronine [endoplasmic reticulum] Closed in the default model.

269. MAR06115
   HCO3- [cytosol] + S-glutathionyl-2-4-dinitrobenzene [cytosol] + triiodothyronine [extracellular] -> HCO3- [extracellular] + S-glutathionyl-2-4-dinitrobenzene [extracellular] + triiodothyronine [cytosol]
   Genes: SLCO1A2 and SLCO1B3
   Evidence: PMID 14579113, 11076396
   MetaNetX MNXR106107 Closed in the default model.

270. MAR06116
   HCO3- [cytosol] + S-glutathionyl-ethacrynic acid [cytosol] + triiodothyronine [extracellular] -> HCO3- [extracellular] + S-glutathionyl-ethacrynic acid [extracellular] + triiodothyronine [cytosol]
   Genes: SLCO1A2 and SLCO1B3
   Evidence: PMID 14579113, 11076396
   MetaNetX MNXR106108 Closed in the default model.

271. MAR06100
   GSH [cytosol] + HCO3- [cytosol] + reverse triiodthyronine [extracellular] -> GSH [extracellular] + HCO3- [extracellular] + reverse triiodthyronine [cytosol]
   Genes: SLCO1A2 and SLCO1B3
   Evidence: PMID 11076394, 11076396, 14579113
   MetaNetX MNXR106093 Closed in the default model.

272. MAR06257
   reverse triiodthyronine [cytosol] <-> reverse triiodthyronine [extracellular]
   Genes: SLCO4A1 or SLCO1B1 or SLCO1C1
   Evidence: PMID 12883891, 12856180, 11023036, 1554704, 18021224, 4553030, 793184, 8725559, 8781017, 12739169
   MetaNetX MNXR106237

273. MAR06117
   glutathionyl-leukotriene C4 [cytosol] + HCO3- [cytosol] + reverse triiodthyronine [extracellular] -> glutathionyl-leukotriene C4 [extracellular] + HCO3- [extracellular] + reverse triiodthyronine [cytosol]
   Genes: SLCO1A2 and SLCO1B3
   Evidence: PMID 14579113, 11076396
   MetaNetX MNXR106109 Closed in the default model.

274. MAR06118
   HCO3- [cytosol] + reverse triiodthyronine [extracellular] + S-glutathionyl-2-4-dinitrobenzene [cytosol] -> HCO3- [extracellular] + reverse triiodthyronine [cytosol] + S-glutathionyl-2-4-dinitrobenzene [extracellular]
   Genes: SLCO1A2 and SLCO1B3
   Evidence: PMID 14579113, 11076396
   MetaNetX MNXR106110 Closed in the default model.

275. MAR06119
   HCO3- [cytosol] + reverse triiodthyronine [extracellular] + S-glutathionyl-ethacrynic acid [cytosol] -> HCO3- [extracellular] + reverse triiodthyronine [cytosol] + S-glutathionyl-ethacrynic acid [extracellular]
   Genes: SLCO1A2 and SLCO1B3
   Evidence: PMID 14579113, 11076396
   MetaNetX MNXR106111 Closed in the default model.

276. MAR06101
   HCO3- [cytosol] + prostaglandin E2 [extracellular] -> HCO3- [extracellular] + prostaglandin E2 [cytosol]
   Genes: SLCO1A2 or SLCO4A1 or SLCO2A1 or SLCO3A1
   MetaNetX MNXR103201 Closed in the default model.

277. MAR08935
   ATP [cytosol] + H2O [cytosol] + prostaglandin E2 [cytosol] -> ADP [cytosol] + H+ [cytosol] + Pi [cytosol] + prostaglandin E2 [extracellular]
   Genes: ABCC4
   MetaNetX MNXR103203 Closed in the default model.

278. MAR06102
   GSH [cytosol] + HCO3- [cytosol] + prostaglandin E2 [extracellular] -> GSH [extracellular] + HCO3- [extracellular] + prostaglandin E2 [cytosol]
   Genes: SLCO1A2 and SLCO1B3
   Evidence: PMID 11076394, 11076396, 14579113
   MetaNetX MNXR106094 Closed in the default model.

279. Transport of Prostaglandin E2, Endoplasmatic Reticulum, EC 6.2.1.2
   prostaglandin E2 [endoplasmic reticulum] <-> prostaglandin E2 [cytosol]
   Rhea 50987, 50984

280. MAR06120
   glutathionyl-leukotriene C4 [cytosol] + HCO3- [cytosol] + prostaglandin E2 [extracellular] -> glutathionyl-leukotriene C4 [extracellular] + HCO3- [extracellular] + prostaglandin E2 [cytosol]
   Genes: SLCO1A2 and SLCO1B3
   Evidence: PMID 14579113, 11076396
   MetaNetX MNXR106112 Closed in the default model.

281. MAR06121
   HCO3- [cytosol] + prostaglandin E2 [extracellular] + S-glutathionyl-2-4-dinitrobenzene [cytosol] -> HCO3- [extracellular] + prostaglandin E2 [cytosol] + S-glutathionyl-2-4-dinitrobenzene [extracellular]
   Genes: SLCO1A2 and SLCO1B3
   Evidence: PMID 14579113, 11076396
   MetaNetX MNXR106113 Closed in the default model.

282. MAR06122
   HCO3- [cytosol] + prostaglandin E2 [extracellular] + S-glutathionyl-ethacrynic acid [cytosol] -> HCO3- [extracellular] + prostaglandin E2 [cytosol] + S-glutathionyl-ethacrynic acid [extracellular]
   Genes: SLCO1A2 and SLCO1B3
   Evidence: PMID 14579113, 11076396
   MetaNetX MNXR106114 Closed in the default model.

283. MAR06246
   prostaglandin E2 [extracellular] -> prostaglandin E2 [cytosol]
   Genes: SLC22A2 or SLC22A3 or SLCO2A1 or SLC22A1 or SLCO3A1
   Evidence: PMID 12883891, 12856180, 11023036, 1554704, 18021224, 4553030, 793184, 8725559, 8781017, 12739169
   Rhea 50985, 50984

284. MAR06104
   bilirubin-bisglucuronoside [extracellular] + GSH [cytosol] + HCO3- [cytosol] -> bilirubin-bisglucuronoside [cytosol] + GSH [extracellular] + HCO3- [extracellular]
   Genes: SLCO1B1
   Evidence: PMID 11076394, 11076396, 14579113
   MetaNetX MNXR106096 Closed in the default model.

285. MAR06250
   bilirubin-bisglucuronoside [cytosol] <-> bilirubin-bisglucuronoside [extracellular]
   Genes: SLC22A10
   Evidence: PMID 12883891, 12856180, 11023036, 1554704, 18021224, 4553030, 793184, 8725559, 8781017, 12739169
   MetaNetX MNXR96253

286. MAR06136
   bilirubin-bisglucuronoside [extracellular] + glutathionyl-leukotriene C4 [cytosol] + HCO3- [cytosol] -> bilirubin-bisglucuronoside [cytosol] + glutathionyl-leukotriene C4 [extracellular] + HCO3- [extracellular]
   Genes: SLCO1B1
   Evidence: PMID 14579113, 11076396
   MetaNetX MNXR106127 Closed in the default model.

287. Glucuronidated Compound Transport
   bilirubin-bisglucuronoside [cytosol] <-> bilirubin-bisglucuronoside [endoplasmic reticulum]
   MetaNetX MNXR96253

288. MAR01895
   ATP [endoplasmic reticulum] + bilirubin-bisglucuronoside [endoplasmic reticulum] + H2O [endoplasmic reticulum] -> ADP [endoplasmic reticulum] + bilirubin-bisglucuronoside [extracellular] + H+ [endoplasmic reticulum] + Pi [endoplasmic reticulum]
   Genes: ABCC2 or ABCC1 or ABCC3
   Evidence: PMID 16983557, 16847695
   MetaNetX MNXR96252 Closed in the default model.

289. MAR06137
   bilirubin-bisglucuronoside [extracellular] + HCO3- [cytosol] + S-glutathionyl-2-4-dinitrobenzene [cytosol] -> bilirubin-bisglucuronoside [cytosol] + HCO3- [extracellular] + S-glutathionyl-2-4-dinitrobenzene [extracellular]
   Genes: SLCO1B1
   Evidence: PMID 14579113, 11076396
   MetaNetX MNXR106128 Closed in the default model.

290. MAR06138
   bilirubin-bisglucuronoside [extracellular] + HCO3- [cytosol] + S-glutathionyl-ethacrynic acid [cytosol] -> bilirubin-bisglucuronoside [cytosol] + HCO3- [extracellular] + S-glutathionyl-ethacrynic acid [extracellular]
   Genes: SLCO1B1
   Evidence: PMID 14579113, 11076396
   MetaNetX MNXR106129 Closed in the default model.

291. MAR08631
   bilirubin-bisglucuronoside [extracellular] + HCO3- [cytosol] -> bilirubin-bisglucuronoside [cytosol] + HCO3- [extracellular]
   Genes: SLCO1B1
   MetaNetX MNXR96251 Closed in the default model.

292. MAR06105
   GSH [cytosol] + HCO3- [cytosol] + thromboxane B2 [extracellular] -> GSH [extracellular] + HCO3- [extracellular] + thromboxane B2 [cytosol]
   Genes: SLCO1B1
   Evidence: PMID 11076394, 11076396, 14579113
   MetaNetX MNXR106097 Closed in the default model.

293. MAR06253
   thromboxane B2 [cytosol] <-> thromboxane B2 [extracellular]
   Genes: SLC22A10
   Evidence: PMID 12883891, 12856180, 11023036, 1554704, 18021224, 4553030, 793184, 8725559, 8781017, 12739169
   Rhea 50995, 50992; MetaNetX MNXR106236

294. MAR06145
   glutathionyl-leukotriene C4 [cytosol] + HCO3- [cytosol] + thromboxane B2 [extracellular] -> glutathionyl-leukotriene C4 [extracellular] + HCO3- [extracellular] + thromboxane B2 [cytosol]
   Genes: SLCO1B1
   Evidence: PMID 14579113, 11076396
   MetaNetX MNXR106136 Closed in the default model.

295. Transport of Thromboxane B2
   thromboxane B2 [cytosol] -> thromboxane B2 [endoplasmic reticulum]
   Rhea 50995, 50992; MetaNetX MNXR106236 Closed in the default model.

296. Transport of Thromboxane B2
   ATP [cytosol] + H2O [cytosol] + thromboxane B2 [cytosol] -> ADP [cytosol] + H+ [cytosol] + Pi [cytosol] + thromboxane B2 [extracellular]
   Evidence: PMID 15070098
   MetaNetX MNXR163125 Closed in the default model.

297. MAR06146
   HCO3- [cytosol] + S-glutathionyl-2-4-dinitrobenzene [cytosol] + thromboxane B2 [extracellular] -> HCO3- [extracellular] + S-glutathionyl-2-4-dinitrobenzene [extracellular] + thromboxane B2 [cytosol]
   Genes: SLCO1B1
   Evidence: PMID 14579113, 11076396
   MetaNetX MNXR106137 Closed in the default model.

298. MAR06147
   HCO3- [cytosol] + S-glutathionyl-ethacrynic acid [cytosol] + thromboxane B2 [extracellular] -> HCO3- [extracellular] + S-glutathionyl-ethacrynic acid [extracellular] + thromboxane B2 [cytosol]
   Genes: SLCO1B1
   Evidence: PMID 14579113, 11076396
   MetaNetX MNXR106138 Closed in the default model.

299. MAR06106
   GSH [cytosol] + HCO3- [cytosol] + leukotriene E4 [extracellular] -> GSH [extracellular] + HCO3- [extracellular] + leukotriene E4 [cytosol]
   Genes: SLCO1B1
   Evidence: PMID 11076394, 11076396, 14579113
   MetaNetX MNXR106098 Closed in the default model.

300. MAR01086
   leukotriene E4 [cytosol] <-> leukotriene E4 [extracellular]
   Genes: SLC22A10
   Evidence: PMID 12883891, 12856180, 11023036, 1554704, 18021224, 4553030, 793184, 8725559, 8781017, 12739169